Purine synthesis in Silanimonas lenta DSM 16282
Subsystem of AGORA 1.03 Silanimonas lenta DSM 16282, a genome-scale metabolic model of Silanimonas lenta DSM 16282. It holds 12 reactions and 12 genes.

1. adenylsuccinate lyase (ADSL1r), EC 4.3.2.2
   N6-(1,2-Dicarboxyethyl)-AMP <=> AMP + Fumarate  (cytosol)
   Genes: g.207277.CDS.285 or g.207277.CDS.285

2. adenylosuccinate lyase (ADSL2r), EC 4.3.2.2
   (S)-2-[5-Amino-1-(5-phospho-D-ribosyl)imidazole-4-carboxamido]succinate <=> 5-Amino-1-(5-Phospho-D-ribosyl)imidazole-4-carboxamide + Fumarate  (cytosol)
   Genes: g.207277.CDS.285 or g.207277.CDS.285

3. Phosphoribosylaminoimidazolecarboxamide Formyltransferase (AICART), EC 2.1.2.3
   10-Formyltetrahydrofolate + 5-Amino-1-(5-Phospho-D-ribosyl)imidazole-4-carboxamide <=> 5-Formamido-1-(5-phospho-D-ribosyl)imidazole-4-carboxamide + 5,6,7,8-Tetrahydrofolate  (cytosol)
   Genes: g.207277.CDS.2194 and g.207277.CDS.2194

4. IMP Cyclohydrolase (IMPC), EC 2.1.2.3, 3.5.4.10
   Water + IMP <=> 5-Formamido-1-(5-phospho-D-ribosyl)imidazole-4-carboxamide  (cytosol)
   Genes: g.207277.CDS.2194 and g.207277.CDS.2194

5. Glutamine Phosphoribosyldiphosphate Amidotransferase (GLUPRT), EC 2.4.2.14
   L-glutamine + Water + 5-Phospho-alpha-D-ribose 1-diphosphate => L-glutamate(1-) + Diphosphate + 5-Phospho-beta-D-ribosylamine  (cytosol)
   Genes: g.207277.CDS.800 or g.207277.CDS.1331

6. phosphoribosylglycinamide synthetase (PRAGS)
   ATP + Glycine + 5-Phospho-beta-D-ribosylamine => ADP + N1-(5-Phospho-D-ribosyl)glycinamide + proton + hydrogenphosphate  (cytosol)
   Genes: g.207277.CDS.2275

7. phosphoribosylglycinamide formyltransferase, irreversible (GARFTi)
   10-Formyltetrahydrofolate + N1-(5-Phospho-D-ribosyl)glycinamide => N2-Formyl-N1-(5-phospho-D-ribosyl)glycinamide + proton + 5,6,7,8-Tetrahydrofolate  (cytosol)
   Genes: g.207277.CDS.2242 or g.207277.CDS.2242

8. Phosphoribosylformylglycinamidine Synthase (PRFGS), EC 6.3.5.3
   ATP + N2-Formyl-N1-(5-phospho-D-ribosyl)glycinamide + L-glutamine + Water => ADP + 2-(Formamido)-N1-(5-phospho-D-ribosyl)acetamidine + L-glutamate(1-) + proton + hydrogenphosphate  (cytosol)
   Genes: g.207277.CDS.1646 and unknown gene and g.207277.CDS.1646

9. phosphoribosylaminoimidazole synthase (PRAIS), EC 6.3.3.1
   ATP + 2-(Formamido)-N1-(5-phospho-D-ribosyl)acetamidine => ADP + 5-amino-1-(5-phospho-D-ribosyl)imidazole + 2 proton + hydrogenphosphate  (cytosol)
   Genes: g.207277.CDS.2064 or g.207277.CDS.2064

10. Phosphoribosylaminoimidazole carboxylase (AIRC4)
   5-amino-1-(5-phospho-D-ribosyl)imidazole + ATP + Bicarbonate => 5-amino-1-(5-phospho-D-ribosyl)imidazole-4-carboxylate + ADP + proton + hydrogenphosphate  (cytosol)
   Genes: g.207277.CDS.1504 and g.207277.CDS.1659

11. phosphoribosylaminoimidazolesuccinocarboxamide synthase (PRASCSi), EC 6.3.2.6
   5-amino-1-(5-phospho-D-ribosyl)imidazole-4-carboxylate + L-aspartate(1-) + ATP => (S)-2-[5-Amino-1-(5-phospho-D-ribosyl)imidazole-4-carboxamido]succinate + ADP + proton + hydrogenphosphate  (cytosol)
   Genes: g.207277.CDS.1749 or g.207277.CDS.2064

12. GAR transformylase-T (GART), EC 2.1.2, 2.1.2.-
   ATP + Formate + N1-(5-Phospho-D-ribosyl)glycinamide => ADP + N2-Formyl-N1-(5-phospho-D-ribosyl)glycinamide + proton + hydrogenphosphate  (cytosol)
   Genes: g.207277.CDS.1896

Genes: g.207277.CDS.285, g.207277.CDS.2194, g.207277.CDS.1504, g.207277.CDS.1659, g.207277.CDS.2242, g.207277.CDS.1896, g.207277.CDS.800, g.207277.CDS.1331, g.207277.CDS.2275, g.207277.CDS.2064, g.207277.CDS.1749, g.207277.CDS.1646